Nucleotide excision repair - Blattabacterium sp. (Mastotermes darwiniensis)
KEGG pathway bmm03420
Organism: Blattabacterium sp. (Mastotermes darwiniensis) (Prokaryotes > Bacteria > Bacteroidota > Blattabacterium)
Genes are placed on KEGG's reference pathway by orthology. The organism may not use every step.
Class: Genetic Information Processing > Replication and repair

Nucleotide excision repair (NER) is a mechanism to recognize and repair bulky DNA damage caused by compounds, environmental carcinogens, and exposure to UV-light. In humans hereditary defects in the NER pathway are linked to at least three diseases: xeroderma pigmentosum (XP), Cockayne syndrome (CS), and trichothiodystrophy (TTD). The repair of damaged DNA involves at least 30 polypeptides within two different sub-pathways of NER known as transcription-coupled repair (TCR-NER) and global genome repair (GGR-NER). TCR refers to the expedited repair of lesions located in the actively transcribed strand of genes by RNA polymerase II (RNAP II). In GGR-NER the first step of damage recognition involves XPC-hHR23B complex together with XPE complex (in prokaryotes, uvrAB complex). The following steps of GGR-NER and TCR-NER are similar.

Genes:
  uvrD (MADAR_473): putative helicase [K03657; EC 5.6.2.4]
  ligA (MADAR_066): DNA ligase [K01972; EC 6.5.1.2]
